A KEGG organism pathway
Organism: Thalassospira sp. A40-3 (Prokaryotes > Bacteria > Alphaproteobacteria > Thalassospira)
Derived from the reference map by orthology, which does not show that the pathway is active here.
Only part of this genome's gene assignments is listed here.

[Reaction sequence 1]
Step 1: L-Tyrosine <=> 3-(4-Hydroxyphenyl)pyruvate. L-Tyrosine + 2-Oxoglutarate <=> 3-(4-Hydroxyphenyl)pyruvate + L-Glutamate (R00734, EC 2.6.1.1, 2.6.1.9). Catalysed by aspartate aminotransferase: IT893_15395; histidinol-phosphate aminotransferase: IT893_16770.
Step 2: 3-(4-Hydroxyphenyl)pyruvate => Homogentisate. 3-(4-Hydroxyphenyl)pyruvate + Oxygen <=> Homogentisate + CO2 (R02521, EC 1.13.11.27). Catalysed by 4-hydroxyphenylpyruvate dioxygenase: hppD (IT893_02385).
Step 3: Homogentisate => 4-Maleylacetoacetate. Homogentisate + Oxygen <=> 4-Maleylacetoacetate (R02519, EC 1.13.11.5). Catalysed by homogentisate 1,2-dioxygenase: IT893_02420, IT893_16150.
Step 4: 4-Maleylacetoacetate <=> 4-Fumarylacetoacetate (R03181, EC 5.2.1.2). Catalysed by maleylacetoacetate isomerase: maiA (IT893_02430).
Step 5: 4-Fumarylacetoacetate => Acetoacetate + Fumarate. Acetoacetate + Fumarate <=> 4-Fumarylacetoacetate + H2O (R01364, EC 3.7.1.2). Catalysed by fumarylacetoacetate (FAA) hydrolase: IT893_02425.

[Further reactions]
  5-Carboxymethyl-2-hydroxymuconate <=> 5-Carboxy-2-oxohept-3-enedioate (R04379, EC 5.3.3.10). Catalysed by 5-carboxymethyl-2-hydroxymuconate isomerase: IT893_00415.
  3-Fumarylpyruvate => Pyruvate + Fumarate. 3-Fumarylpyruvate + H2O <=> Fumarate + Pyruvate (R01085, EC 3.7.1.20). Catalysed by fumarylpyruvate hydrolase: IT893_02895.
  Succinate semialdehyde => Succinate. Succinate semialdehyde + NAD+ + H2O <=> Succinate + NADH + H+ (R00713, EC 1.2.1.16). Catalysed by succinate-semialdehyde dehydrogenase / glutarate-semialdehyde dehydrogenase: IT893_02135, IT893_05370, IT893_12595.
  Succinate semialdehyde => Succinate. Succinate semialdehyde + NADP+ + H2O <=> Succinate + NADPH + H+ (R00714, EC 1.2.1.16, 1.2.1.79). Catalysed by succinate-semialdehyde dehydrogenase / glutarate-semialdehyde dehydrogenase: IT893_02135, IT893_05370, IT893_12595.
  3,4-Dihydroxyphenylethyleneglycol <=> 3,4-Dihydroxymandelaldehyde. 3,4-Dihydroxyphenylethyleneglycol + NAD+ <=> 3,4-Dihydroxymandelaldehyde + NADH + H+ (R04880, EC 1.1.1.1). Catalysed by alcohol dehydrogenase: IT893_15425; S-(hydroxymethyl)glutathione dehydrogenase / alcohol dehydrogenase: IT893_17455; alcohol dehydrogenase, propanol-preferring: adhP (IT893_06450).

Name of this pathway: Tyrosine metabolism - Thalassospira sp. A40-3
KEGG pathway thai00350
Class: Metabolism > Amino acid metabolism
